stearate biosynthesis II (bacteria and plants) in an organism or community that the file does not name
Subsystem of Pelethosoma_sp944332155_corn_gapFilled_adapted (ParkinsonLab/Chicken_microbiome), a genome-scale metabolic model of an organism or community that the file does not name. It holds 25 reactions and 2 genes.

- H+ + NADH + But-2-enoyl-[acyl-carrier protein] -> NAD + Butyryl-ACP in the cytosol. Butyryl-[acyl-carrier protein]:malonyl-CoA C-acyltransferase(decarboxylating, oxoacyl- and enoyl-reducing) (EC 2.3.1.85, 2.3.1.86), encoded by k141_42_3164_1737.
- H+ + Butyryl-ACP + Malonyl-acyl-carrierprotein- -> CO2 + 3-Oxohexanoyl-[acp] + ACP in the cytosol. butyryl-[acyl-carrier protein]:malonyl-[acyl-carrier-protein] C-acyltransferase (decarboxylating) (EC 2.3.1.85, 2.3.1.86), encoded by k141_42_3164_1737.
- H+ + NADH + (2E)-Dodecenoyl-[acp] -> NAD + Dodecanoyl-ACP in the cytosol. Dodecanoyl-[acyl-carrier protein]:malonyl-CoA C-acyltransferase(decarboxylating, oxoacyl- and enoyl-reducing) (EC 2.3.1.85, 2.3.1.86), encoded by k141_42_3164_1737.
- H+ + Dodecanoyl-ACP + Malonyl-acyl-carrierprotein- -> CO2 + 3-oxotetradecanoyl-acp + ACP in the cytosol. dodecanoyl-[acyl-carrier-protein]:malonyl-[acyl-carrier-protein] C-acyltransferase (decarboxylating) (EC 2.3.1.85, 2.3.1.86), encoded by k141_42_3164_1737.
- H2O + Dodecanoyl-ACP -> H+ + ACP + ddca in the cytosol. Dodecanoyl-[acyl-carrier-protein] hydrolase (EC 3.1.2.21), encoded by k141_98_2178_301.
- D-3-Hydroxyhexanoyl-[acp] <-> H2O + (2E)-Hexenoyl-[acp] in the cytosol. (3R)-3-Hydroxybutanoyl-[acyl-carrier-protein] hydro-lyase (EC 2.3.1.85, 2.3.1.86), encoded by k141_42_3164_1737.
- H+ + NADH + (2E)-Hexenoyl-[acp] -> NAD + Hexanoyl-ACP in the cytosol. Hexanoyl-[acyl-carrier protein]:malonyl-CoA C-acyltransferase(decarboxylating, oxoacyl- and enoyl-reducing) (EC 2.3.1.85, 2.3.1.86), encoded by k141_42_3164_1737.
- H+ + Hexanoyl-ACP + Malonyl-acyl-carrierprotein- -> CO2 + 3-oxooctanoyl-acp + ACP in the cytosol. hexanoyl-[acyl-carrier protein]:malonyl-[acyl-carrier-protein] C-acyltransferase (decarboxylating) (EC 2.3.1.85, 2.3.1.86), encoded by k141_42_3164_1737.
- R-3-hydroxypalmitoyl-acyl-carrierprotein- <-> H2O + (2E)-Hexadecenoyl-[acp] in the cytosol. (3R)-3-Hydroxypalmitoyl-[acyl-carrier-protein] hydro-lyase (EC 2.3.1.85, 2.3.1.86), encoded by k141_42_3164_1737.
- H+ + NADH + (2E)-Hexadecenoyl-[acp] -> NAD + hexadecanoyl-acp in the cytosol. Hexadecanoyl-[acyl-carrier protein]:malonyl-CoA C-acyltransferase(decarboxylating, oxoacyl- and enoyl-reducing) (EC 2.3.1.85, 2.3.1.86), encoded by k141_42_3164_1737.
- (R)-3-Hydroxydecanoyl-[acyl-carrier protein] <-> H2O + (2E)-Decenoyl-[acp] in the cytosol. (3R)-3-Hydroxybutanoyl-[acyl-carrier-protein] hydro-lyase (EC 2.3.1.85, 2.3.1.86), encoded by k141_42_3164_1737.
- H+ + NADH + (2E)-Decenoyl-[acp] -> NAD + Decanoyl-ACP in the cytosol. Decanoyl-[acyl-carrier protein]:malonyl-CoA C-acyltransferase(decarboxylating, oxoacyl- and enoyl-reducing) (EC 2.3.1.85, 2.3.1.86), encoded by k141_42_3164_1737.
- H+ + Decanoyl-ACP + Malonyl-acyl-carrierprotein- -> CO2 + 3-oxododecanoyl-acp + ACP in the cytosol. Decanoyl-[acyl-carrier protein]:malonyl-[acyl-carrier-protein] C-acyltransferase (decarboxylating) (EC 2.3.1.85, 2.3.1.86), encoded by k141_42_3164_1737.
- H2O + Decanoyl-ACP -> H+ + ACP + Decanoate in the cytosol. fatty-acyl-ACP hydrolase (EC 3.1.2.14), no gene assigned.
- (R)-3-Hydroxyoctanoyl-[acyl-carrier protein] -> H2O + (2E)-Octenoyl-[acp] in the cytosol. (3R)-3-Hydroxybutanoyl-[acyl-carrier-protein] hydro-lyase (EC 2.3.1.85, 2.3.1.86), encoded by k141_42_3164_1737.
- H+ + NADH + (2E)-Octenoyl-[acp] -> NAD + Octanoyl-ACP in the cytosol. Octanoyl-[acyl-carrier protein]:malonyl-CoA C-acyltransferase(decarboxylating, oxoacyl- and enoyl-reducing) (EC 2.3.1.85, 2.3.1.86), encoded by k141_42_3164_1737.
- H+ + Octanoyl-ACP + Malonyl-acyl-carrierprotein- -> CO2 + 3-oxodecanoyl-acp + ACP in the cytosol. Octanoyl-[acyl-carrier protein]:malonyl-[acyl-carrier-protein] C-acyltransferase (decarboxylating) (EC 2.3.1.85, 2.3.1.86), encoded by k141_42_3164_1737.
- H2O + Octanoyl-ACP -> H+ + ACP + octanoate in the cytosol. fatty-acyl-ACP hydrolase (EC 3.1.2.14), no gene assigned.
- HMA <-> H2O + (2E)-Tetradecenoyl-[acp] in the cytosol. (3R)-3-Hydroxypalmitoyl-[acyl-carrier-protein] hydro-lyase (EC 2.3.1.85, 2.3.1.86), encoded by k141_42_3164_1737.
- H+ + NADH + (2E)-Tetradecenoyl-[acp] -> NAD + Myristoyl-ACP in the cytosol. Tetradecanoyl-[acyl-carrier protein]:malonyl-CoA C-acyltransferase(decarboxylating, oxoacyl- and enoyl-reducing) (EC 2.3.1.85, 2.3.1.86), encoded by k141_42_3164_1737.
- H+ + Myristoyl-ACP + Malonyl-acyl-carrierprotein- -> CO2 + 3-oxohexadecanoyl-acp + ACP in the cytosol. Tetradecanoyl-[acyl-carrier protein]:malonyl-[acyl-carrier-protein] C-acyltransferase (decarboxylating) (EC 2.3.1.85, 2.3.1.86), encoded by k141_42_3164_1737.
- H2O + Myristoyl-ACP -> H+ + ACP + Myristic acid in the cytosol. fatty-acyl-ACP hydrolase (EC 3.1.2.14), no gene assigned.
- H+ + Malonyl-acyl-carrierprotein- + Acetyl-ACP -> CO2 + Acetoacetyl-ACP + ACP in the cytosol. Acyl-[acyl-carrier-protein]:malonyl-[acyl-carrier-protein] C-acyltransferase (decarboxylating) (EC 2.3.1.85, 2.3.1.86), encoded by k141_42_3164_1737.
- H2O + Octadecanoyl-ACP -> H+ + ACP + ocdca in the cytosol. fatty-acyl-ACP hydrolase (EC 3.1.2.14), no gene assigned.
- H2O + Stearoyl-[acyl-carrier protein] -> H+ + ACP + ocdca in the cytosol. RXN-9548 (EC 3.1.2.14), no gene assigned.